Caprolactam degradation - Brevundimonas sp. GW460-12-10-14-LB2
KEGG pathway brg00930
Organism: Brevundimonas sp. GW460-12-10-14-LB2 (Prokaryotes > Bacteria > Alphaproteobacteria > Brevundimonas)
Projected from a reference pathway through KEGG orthologs, so not all of it need apply to this organism.
Class: Metabolism > Xenobiotics biodegradation and metabolism

Reactions:
5-Carboxy-2-pentenoyl-CoA => (3S)-3-Hydroxyadipyl-CoA. 5-Carboxy-2-pentenoyl-CoA + H2O <=> (3S)-3-Hydroxyadipyl-CoA (R06942, EC 4.2.1.17). Catalysed by 3-hydroxyacyl-CoA dehydrogenase / enoyl-CoA hydratase / 3-hydroxybutyryl-CoA epimerase: A4249_12615.
(3S)-3-Hydroxyadipyl-CoA => 3-Oxoadipyl-CoA. (3S)-3-Hydroxyadipyl-CoA + NAD+ <=> 3-Oxoadipyl-CoA + NADH + H+ (R06941, EC 1.1.1.35). Catalysed by 3-hydroxyacyl-CoA dehydrogenase / enoyl-CoA hydratase / 3-hydroxybutyryl-CoA epimerase: A4249_12615.
